Recon3D (esig626/Metabolic_Networks): Transport, mitochondrial (part 2 of 3)
Organism: Homo sapiens
530 reactions and 61 genes.

178. Mitochondrial Carrier (Mc) Tcdb:2.A.29.7.2
   Proton [cytosol] + Succinate [mitochondrion] + Cis-Aconitate [cytosol] => Proton [mitochondrion] + Succinate [cytosol] + Cis-Aconitate [mitochondrion]
   Genes: SLC25A1
   Evidence: PMID 14598172

179. Succinate Transport, Mitochondrial
   Orthophosphate [mitochondrion] + Succinate [cytosol] <=> Orthophosphate [cytosol] + Succinate [mitochondrion]
   Genes: SLC25A10
   Evidence: PMID 14598172

180. Mitochondrial Carrier (Mc) Tcdb:2.A.29.2.2
   Succinate [cytosol] + Sulfate [mitochondrion] <=> Sulfate [cytosol] + Succinate [mitochondrion]
   Genes: SLC25A10
   Evidence: PMID 10585886, 14598172, 4424886, 4441366, 5099217, 8329439

181. Malate:Sulfate Antiport, Mitochondrial
   (S)-Malate [cytosol] + Sulfate [mitochondrion] <=> (S)-Malate [mitochondrion] + Sulfate [cytosol]
   Genes: SLC25A10
   Evidence: PMID 14598172, 4441366

182. Citrate Transport, Mitochondrial
   Citrate [cytosol] + (S)-Malate [mitochondrion] <=> Citrate [mitochondrion] + (S)-Malate [cytosol]
   Genes: SLC25A1
   Evidence: PMID 14598172
   Note: antiport with malate IF

183. Citrate Transport, Mitochondrial
   Citrate [cytosol] + Phosphoenolpyruvate [mitochondrion] <=> Phosphoenolpyruvate [cytosol] + Citrate [mitochondrion]
   Genes: SLC25A1
   Evidence: PMID 14598172
   Note: antiport with PEP IF

184. Mitochondrial Carrier (Mc) Tcdb:2.A.29.7.2
   Citrate [cytosol] + Succinate [mitochondrion] <=> Citrate [mitochondrion] + Succinate [cytosol]
   Genes: SLC25A1
   Evidence: PMID 14598172, 16919238, 17173541, 18406340, 8132483

185. Mitochondrial Carrier (Mc) Tcdb:2.A.29.7.2
   Citrate [cytosol] + Isocitric Acid [mitochondrion] <=> Citrate [mitochondrion] + Isocitric Acid [cytosol]
   Genes: SLC25A1
   Evidence: PMID 14598172

186. Mitochondrial Carrier (Mc) Tcdb:2.A.29.7.2
   Citrate [mitochondrion] + Oxalate [cytosol] <=> Citrate [cytosol] + Oxalate [mitochondrion]
   Genes: SLC25A1
   Evidence: PMID 14598172, 16919238, 17173541, 18406340, 8132483

187. Mitochondrial Carrier (Mc) Tcdb:2.A.29.7.2
   Proton [cytosol] + 2-Oxoglutarate [mitochondrion] + Citrate [cytosol] => Proton [mitochondrion] + 2-Oxoglutarate [cytosol] + Citrate [mitochondrion]
   Genes: SLC25A1
   Evidence: PMID 14598172

188. Mitochondrial Carrier (Mc) Tcdb:2.A.29.2.7
   2-Oxoglutarate [cytosol] + Orthophosphate [mitochondrion] => Orthophosphate [cytosol] + 2-Oxoglutarate [mitochondrion]
   Genes: SLC25A10
   Evidence: PMID 10585886, 14598172, 4424886, 4441366, 5099217, 8329439

189. Mitochondrial Carrier (Mc) Tcdb:2.A.29.7.2
   Proton [cytosol] + 2-Oxoglutarate [mitochondrion] + Isocitric Acid [cytosol] => Proton [mitochondrion] + 2-Oxoglutarate [cytosol] + Isocitric Acid [mitochondrion]
   Genes: SLC25A1
   Evidence: PMID 14598172

190. Mitochondrial Carrier (Mc) Tcdb:2.A.29.2.1
   2-Oxoglutarate [mitochondrion] + Reduced Glutathione [cytosol] <=> 2-Oxoglutarate [cytosol] + Reduced Glutathione [mitochondrion]
   Genes: SLC25A11
   Evidence: PMID 15845418

191. Mitochondrial Carrier (Mc) Tcdb:2.A.29.2.7
   Orthophosphate [mitochondrion] + Reduced Glutathione [cytosol] <=> Orthophosphate [cytosol] + Reduced Glutathione [mitochondrion]
   Genes: SLC25A10
   Evidence: PMID 15845418, 16600197, 9639574

192. Mitochondrial Carrier (Mc) Tcdb:2.A.29.7.2
   Isocitric Acid [mitochondrion] + (S)-Malate [cytosol] <=> (S)-Malate [mitochondrion] + Isocitric Acid [cytosol]
   Genes: SLC25A1
   Evidence: PMID 14598172, 16919238, 17173541, 18406340, 8132483

193. Mitochondrial Carrier (Mc) Tcdb:2.A.29.7.2
   Isocitric Acid [mitochondrion] + Succinate [cytosol] <=> Isocitric Acid [cytosol] + Succinate [mitochondrion]
   Genes: SLC25A1
   Evidence: PMID 14598172, 16919238, 17173541, 18406340, 8132483

194. Mitochondrial Carrier (Mc) Tcdb:2.A.29.7.2
   Isocitric Acid [mitochondrion] + Oxalate [cytosol] <=> Isocitric Acid [cytosol] + Oxalate [mitochondrion]
   Genes: SLC25A1
   Evidence: PMID 14598172, 16919238, 17173541, 18406340, 8132483

195. Mitochondrial Carrier (Mc) Tcdb:2.A.29.7.2
   Proton [cytosol] + Isocitric Acid [cytosol] + Succinate [mitochondrion] => Proton [mitochondrion] + Isocitric Acid [mitochondrion] + Succinate [cytosol]
   Genes: SLC25A1
   Evidence: PMID 14598172

196. Mitochondrial Carrier (Mc) Tcdb:2.A.29.7.2
   Phosphoenolpyruvate [cytosol] + Isocitric Acid [mitochondrion] => Phosphoenolpyruvate [mitochondrion] + Isocitric Acid [cytosol]
   Genes: SLC25A1
   Evidence: PMID 14598172

197. Mitochondrial Carrier (Mc) Tcdb:2.A.29.7.2
   Proton [cytosol] + (S)-Malate [mitochondrion] + Isocitric Acid [cytosol] => Proton [mitochondrion] + Isocitric Acid [mitochondrion] + (S)-Malate [cytosol]
   Genes: SLC25A1
   Evidence: PMID 14598172

198. Malate:Sulfite Antiport, Mitochondrial
   Sulfite [mitochondrion] + (S)-Malate [cytosol] <=> Sulfite [cytosol] + (S)-Malate [mitochondrion]
   Genes: SLC25A10
   Evidence: PMID 14598172, 4441366

199. Malate Transport, Mitochondrial
   Orthophosphate [mitochondrion] + (S)-Malate [cytosol] <=> Orthophosphate [cytosol] + (S)-Malate [mitochondrion]
   Genes: SLC25A10
   Evidence: PMID 14598172

200. Malate:Thiosulfate Antiport, Mitochondrial
   (S)-Malate [cytosol] + Thiosulfate [mitochondrion] <=> (S)-Malate [mitochondrion] + Thiosulfate [cytosol]
   Genes: SLC25A10
   Evidence: PMID 14598172, 4441366

201. Mitochondrial Carrier (Mc) Tcdb:2.A.29.7.2
   Proton [cytosol] + (S)-Malate [mitochondrion] + Cis-Aconitate [cytosol] => Proton [mitochondrion] + (S)-Malate [cytosol] + Cis-Aconitate [mitochondrion]
   Genes: SLC25A1
   Evidence: PMID 14598172

202. Transport of Malate via Oxal Acetate Antiport, Mitochondrial
   Oxaloacetate [cytosol] + (S)-Malate [mitochondrion] <=> (S)-Malate [cytosol] + Oxaloacetate [mitochondrion]
   Evidence: PMID 22041191
   Note: taken from adipocyte model

203. HMR 4964
   Proton [cytosol] + Citrate [cytosol] + (S)-Malate [mitochondrion] => Proton [mitochondrion] + Citrate [mitochondrion] + (S)-Malate [cytosol]
   Genes: SLC25A1
   Evidence: PMID 14598172, 18406340, 8132483, 16919238, 17173541

204. Citratetransporter,mitochondrial
   Citrate [mitochondrion] => Citrate [cytosol]

205. Mitochondrial Carrier (Mc) Tcdb:2.A.29.7.2
   Proton [cytosol] + Citrate [cytosol] + Succinate [mitochondrion] => Proton [mitochondrion] + Citrate [mitochondrion] + Succinate [cytosol]
   Genes: SLC25A1
   Evidence: PMID 14598172

206. Mitochondrial Carrier (Mc) Tcdb:2.A.29.2.2
   Sulfite [mitochondrion] + Succinate [cytosol] <=> Sulfite [cytosol] + Succinate [mitochondrion]
   Genes: SLC25A10
   Evidence: PMID 10585886, 14598172, 4424886, 4441366, 5099217, 8329439

207. Mitochondrial Carrier (Mc) Tcdb:2.A.29.2.2
   Sulfite [mitochondrion] + Malonate [cytosol] <=> Sulfite [cytosol] + Malonate [mitochondrion]
   Genes: SLC25A10
   Evidence: PMID 10585886, 14598172, 4424886, 4441366, 5099217, 8329439

208. Mitochondrial Carrier (Mc) Tcdb:2.A.29.2.2
   Orthophosphate [mitochondrion] + Malonate [cytosol] <=> Orthophosphate [cytosol] + Malonate [mitochondrion]
   Genes: SLC25A10
   Evidence: PMID 10585886, 14598172, 4424886, 4441366, 5099217, 8329439

209. Mitochondrial Carrier (Mc) Tcdb:2.A.29.2.2
   Sulfate [mitochondrion] + Malonate [cytosol] <=> Sulfate [cytosol] + Malonate [mitochondrion]
   Genes: SLC25A10
   Evidence: PMID 10585886, 14598172, 4424886, 4441366, 5099217, 8329439

210. Mitochondrial Carrier (Mc) Tcdb:2.A.29.7.2
   Proton [cytosol] + Citrate [cytosol] + Oxalate [mitochondrion] => Proton [mitochondrion] + Citrate [mitochondrion] + Oxalate [cytosol]
   Genes: SLC25A1
   Evidence: PMID 14598172

211. Mitochondrial Carrier (Mc) Tcdb:2.A.29.2.7
   Orthophosphate [mitochondrion] + Oxalate [cytosol] <=> Orthophosphate [cytosol] + Oxalate [mitochondrion]
   Genes: SLC25A10
   Evidence: PMID 10585886, 14598172, 4424886, 4441366, 5099217, 8329439

212. Mitochondrial Carrier (Mc) Tcdb:2.A.29.7.2
   Proton [cytosol] + Isocitric Acid [cytosol] + Oxalate [mitochondrion] => Proton [mitochondrion] + Isocitric Acid [mitochondrion] + Oxalate [cytosol]
   Genes: SLC25A1
   Evidence: PMID 14598172

213. Mitochondrial Carrier (Mc) Tcdb:2.A.29.7.2
   Proton [cytosol] + Cis-Aconitate [cytosol] + Oxalate [mitochondrion] => Proton [mitochondrion] + Oxalate [cytosol] + Cis-Aconitate [mitochondrion]
   Genes: SLC25A1
   Evidence: PMID 14598172

214. L-Glutamine Transport via Electroneutral Transporter
   L-Glutamine [cytosol] => L-Glutamine [mitochondrion]
   Note: TV (6/7/2005) Study in rat liver (Soboll, 1991)

215. Glyoxylate Transport, Mitochondrial
   Glyoxylate [cytosol] <=> Glyoxylate [mitochondrion]
   Evidence: PMID 15240345

216. Glycine Betaine Transport via Diffusion (Mitochondria to Cytosol)
   Glycine Betaine [mitochondrion] <=> Glycine Betaine [cytosol]
   Evidence: PMID 8443213

217. Transport of Glycerol
   Glycerol [cytosol] <=> Glycerol [mitochondrion]

218. Transport of Glycine, Passive, Mitochondrial
   Glycine [cytosol] <=> Glycine [mitochondrion]
   Evidence: PMID 7388024
   Note: TDV Biochim Biophys Acta. 1980 Jun 6;598(3):588-94

219. Guanosine Faciliated Transport in Mitochondria
   Guanosine [cytosol] <=> Guanosine [mitochondrion]
   Genes: SLC29A1
   Evidence: PMID 10722669, 12838422, 14607828

220. Hydrogen Peroxide Mitochondrial Transport
   Hydrogen Peroxide [cytosol] => Hydrogen Peroxide [mitochondrion]
   Evidence: PMID 2989289

221. H2O Transport, Mitochondrial
   Water [cytosol] <=> Water [mitochondrion]
   Genes: AQP8
   Evidence: PMID 15749715

222. Hydroxymethylglutaryl Coenzyme A Reversible Mitochondrial Transport
   Hydroxymethylglutaryl Coenzyme A [cytosol] <=> Hydroxymethylglutaryl Coenzyme A [mitochondrion]
   Evidence: PMID 14713247

223. Transport of Isoleucine, Mitochondrial
   L-Isoleucine [cytosol] <=> L-Isoleucine [mitochondrion]
   Evidence: PMID 11004451

224. Transport of Inosine, Faciliated, Mitochondrial
   Inosine [cytosol] <=> Inosine [mitochondrion]
   Genes: SLC29A1
   Evidence: PMID 10722669, 12838422, 14607828

225. Transport of L-Leucine, Mitochondrial
   L-Leucine [cytosol] <=> L-Leucine [mitochondrion]
   Evidence: PMID 11004451

226. Transport of L-Lactate via Diffusion, Mitochondrial
   (S)-Lactate [cytosol] => (S)-Lactate [mitochondrion]
   Genes: AQP9
   Evidence: PMID 12096044, 16126913, 9733774

227. Transport of L-Lactate, Mitochondrial
   Proton [cytosol] + (S)-Lactate [cytosol] => Proton [mitochondrion] + (S)-Lactate [mitochondrion]
   Genes: SLC16A1

228. N-Acetyl-L-Aspartate Transport (Mitochondria to Cytosol)
   N-Acetyl-L-Aspartate [mitochondrion] => N-Acetyl-L-Aspartate [cytosol]
   Evidence: PMID 11279290

229. Transport of peroxide Anion via Diffusion, Mitochondrial
   Superoxide [cytosol] <=> Superoxide [mitochondrion]
   Evidence: PMID 12939409

230. Transport of Oxygen, (Diffusion)
   Oxygen [cytosol] <=> Oxygen [mitochondrion]
   Evidence: PMID 2551143

231. Octanoyl Coenzyme A Transport, Diffusion
   Octanoyl Coenzyme A (N-C8:0 Coenzyme A) [cytosol] => Octanoyl Coenzyme A (N-C8:0 Coenzyme A) [mitochondrion]

232. Phosphatidylcholine Flippase, EC 3.6.3.1
   Water [cytosol] + Adenosine Triphosphate [cytosol] + Phosphatidylcholine [mitochondrion] => Proton [cytosol] + Adenosine Diphosphate [cytosol] + Orthophosphate [cytosol] + Phosphatidylcholine [cytosol]
   Genes: ATP10A
   Evidence: PMID 10856717, 11353404
   Note: See PMID: 10856717 - FLOPPASE activity no detailed data on which compartment ATP hydrolysis occurs, so for the time being assumed to be cytosolic NJ

233. Phosphatidylethanolamine Scramblase
   Phosphatidylethanolamine [cytosol] <=> Phosphatidylethanolamine [mitochondrion]

234. Phosphatidylethanolamine Flippase, EC 3.6.3.1
   Water [cytosol] + Adenosine Triphosphate [cytosol] + Phosphatidylethanolamine [cytosol] => Proton [cytosol] + Adenosine Diphosphate [cytosol] + Orthophosphate [cytosol] + Phosphatidylethanolamine [mitochondrion]
   Genes: ATP8A1 or ATP10A
   Evidence: PMID 10198212, 10856717, 11353404
   Note: See PMID: 10856717 - flippase activity no detailed data on which compartment ATP hydrolysis occurs, so for the time being assumed to be cytosolic NJ

235. Transport of Heme
   Protoheme [mitochondrion] <=> Protoheme [cytosol]
   KEGG R01512
   Note: TDV changed name to"tm" to indicate mitochondrial transport NCD

236. Propionate Transport, Diffusion
   Propionate [cytosol] => Propionate [mitochondrion]
   Evidence: PMID 8135845
   Note: TDV Short-chain fatty acid can diffuse through mitochondrial membrane

237. Transport of Pregnenolone, Mitochondrial
   Pregnenolone [cytosol] <=> Pregnenolone [mitochondrion]
   Note: unknown mechanism NJ

238. Transport of L-Proline, Mitochondrial
   L-Proline [cytosol] => L-Proline [mitochondrion]

239. Facilitated Diffusion
   L-Glutamate [mitochondrion] + L-Proline [cytosol] <=> L-Glutamate [cytosol] + L-Proline [mitochondrion]
   Evidence: PMID 11004451, 8898903

240. Aspartate-Glutamate Mitochondrial Shuttle
   Proton [cytosol] + L-Glutamate [cytosol] + L-Aspartate [mitochondrion] => Proton [mitochondrion] + L-Glutamate [mitochondrion] + L-Aspartate [cytosol]
   Genes: SLC25A12 or SLC25A13
   Evidence: PMID 14598172

241. Cysteinesulfinate-Aspartate Mitochondrial Shuttle
   3-Sulfino-L-Alanine [mitochondrion] + L-Aspartate [cytosol] <=> 3-Sulfino-L-Alanine [cytosol] + L-Aspartate [mitochondrion]
   Genes: SLC25A13 or SLC25A12
   Evidence: PMID 14598172, 486467

242. L-Glutamate Reversible Transport via Proton Symport, Mitochondrial
   Proton [cytosol] + L-Glutamate [cytosol] <=> Proton [mitochondrion] + L-Glutamate [mitochondrion]
   Genes: SLC25A18 or SLC25A12 or SLC25A22 or SLC25A13
   Evidence: PMID 14598172

243. HMR 3864
   Proton [cytosol] + L-Glutamate [cytosol] + 3-Sulfino-L-Alanine [mitochondrion] => Proton [mitochondrion] + L-Glutamate [mitochondrion] + 3-Sulfino-L-Alanine [cytosol]
   Genes: SLC25A13 or SLC25A12

244. Phosphatidylserine Flippase
   Water [cytosol] + Adenosine Triphosphate [cytosol] + Phosphatidylserine [cytosol] => Proton [cytosol] + Adenosine Diphosphate [cytosol] + Orthophosphate [cytosol] + Phosphatidylserine [mitochondrion]
   Genes: ATP8A1 or ATP10A
   Evidence: PMID 10198212, 10856717, 11353404
   Note: See PMID: 10856717 - flippase activity no detailed data on which compartment ATP hydrolysis occurs, so for the time being assumed to be cytosolic NJ

245. Pyridoxamine 5'-Phosphate Transport via Diffusion, Mitochondrial
   Pyridoxamine 5-Phosphate [cytosol] <=> Pyridoxamine 5-Phosphate [mitochondrion]
   Evidence: PMID 6263901, 7174673

246. Pyridoxal 5'-Phosphate Transport via Diffusion, Mitochondrial
   Pyridoxal 5-Phosphate [cytosol] <=> Pyridoxal 5-Phosphate [mitochondrion]
   Evidence: PMID 6263901, 7174673

247. Transport of Sarcosine, Mitochondrial
   Sarcosine [cytosol] => Sarcosine [mitochondrion]

248. Thiocyanate Transport via Diffusion, Mitochondrial
   Thiocyanate [mitochondrion] => Thiocyanate [cytosol]
   Evidence: PMID 6351723
   Note: thiocyanate is found excreted in urine (PMID: 6351723)  MM

249. 5, 6, 7, 8-Tetrahydrofolate Transport, Diffusion, Mitochondrial
   5,6,7,8-Tetrahydrofolate [cytosol] <=> 5,6,7,8-Tetrahydrofolate [mitochondrion]
   Evidence: PMID 11375437

250. Thiamine Monophosphate Transport, Mitochondrial
   Water [mitochondrion] + Thiamin Monophosphate [cytosol] <=> Water [cytosol] + Thiamin Monophosphate [mitochondrion]
   Evidence: PMID 12014993, 9755848

251. Thiamine Diphosphate Transport in via Anion Antiport, Mitochondria
   2 Water [mitochondrion] + Thiamine Diphosphate [cytosol] => 2 Water [cytosol] + Thiamine Diphosphate [mitochondrion]
   Evidence: PMID 12014993

252. HMR_4205
   Proton [cytosol] + Thiamine Diphosphate [cytosol] <=> Proton [mitochondrion] + Thiamine Diphosphate [mitochondrion]

253. Thiamine Transport in via Proton Symport, Mitochondrial
   Proton [cytosol] + Thiamin [cytosol] => Proton [mitochondrion] + Thiamin [mitochondrion]
   Evidence: PMID 12014993

254. Thymd Transport
   Thymidine [cytosol] <=> Thymidine [mitochondrion]
   Genes: SLC29A1
   Evidence: PMID 10722669, 12838422, 14607828

255. Uridine Faciliated Transport in Mitochondria
   Uridine [cytosol] <=> Uridine [mitochondrion]
   Genes: SLC29A1
   Evidence: PMID 10722669, 12838422, 14607828

256. Valine Reversible Mitochondrial Transport
   L-Valine [cytosol] <=> L-Valine [mitochondrion]
   Evidence: PMID 11004451

257. Vitamin D2 Transport from Mitochondria
   Vitamin D2 [mitochondrion] <=> Vitamin D2 [cytosol]
   Note: I am not sure how vitamin D3 is transported in cytosol based on Vitamins, G.F.M. Ball,2004, Blackwell publishing, 1st ed (book) pg.193 IT

258. 27 Hydroxy Cholesterol Transport
   27-Hydroxycholesterol [endoplasmic reticulum] <=> 27-Hydroxycholesterol [mitochondrion]
   Note: unknown mechanism NJ

259. Transport of 26-Hydroxycholesterol, Intracellular
   27-Hydroxycholesterol [mitochondrion] <=> 27-Hydroxycholesterol [cytosol]
   Note: no evidence for such reaction, diffusion is assumed.

260. Lipid, Flip-Flop Intracellular Transport
   5Beta-Cholestane-3Alpha,7Alpha-Diol [cytosol] <=> 5Beta-Cholestane-3Alpha,7Alpha-Diol [mitochondrion]
   Evidence: PMID 12840657
   Note: cholesterol precursor, transport by "diffusion" -> actually beleived to be flip-flop mechanism (PMID: 12840657). NJ

261. Lipid, Flip-Flop Intracellular Transport
   5Beta-Cholestane-3Alpha,7Alpha,12Alpha-Triol [cytosol] <=> 5Beta-Cholestane-3Alpha,7Alpha,12Alpha-Triol [mitochondrion]
   Evidence: PMID 12840657
   Note: cholesterol precursor, transport by "diffusion" -> actually beleived to be flip-flop mechanism (PMID: 12840657). NJ

262. Mitochondrial Carrier (Mc) Tcdb:2.A.29.21.1
   Guanosine-5'-Triphosphate [cytosol] + Guanosine-5'-Diphosphate [mitochondrion] <=> Guanosine-5'-Diphosphate [cytosol] + Guanosine-5'-Triphosphate [mitochondrion]
   Genes: SLC25A6
   Evidence: PMID 11078702

263. Free Diffusion
   Ammonium [cytosol] <=> Ammonium [mitochondrion]
   Evidence: PMID 3888072

264. Active Transport
   Putrescine [mitochondrion] <=> Putrescine [cytosol]
   Evidence: PMID 1526979

265. Postulated Transport Reaction
   Thymine [cytosol] => Thymine [mitochondrion]
   Evidence: PMID 12006583, 1260500, 12838422, 14747464, 16595656, 168203, 17187757, 17279066, 3728675, 6778226, 7419607, 7479738, 8438778

266. Postulated Transport Reaction
   3-Phospho-D-Glycerate [mitochondrion] => 3-Phospho-D-Glycerate [cytosol]
   Evidence: PMID 4358819

267. Free Diffusion
   Bicarbonate [cytosol] <=> Bicarbonate [mitochondrion]
   Evidence: PMID 911815

268. Facilitated Diffusion
   Dgmp [mitochondrion] => Dgmp [cytosol]
   Evidence: PMID 14770309, 14770310

269. Facilitated Diffusion
   Folate [cytosol] => Folate [mitochondrion]
   Evidence: PMID 14739191, 14977409, 14998787, 16109384, 16171773, 16750224

270. Facilitated Diffusion
   Pantetheine [mitochondrion] <=> Pantetheine [cytosol]
   Evidence: PMID 15975683

271. Facilitated Diffusion
   5,6-Dihydrothymine [mitochondrion] => 5,6-Dihydrothymine [cytosol]
   Evidence: PMID 1260500

272. Postulated Transport Reaction
   5Beta-Cholestane-3Alpha,7Alpha,26-Triol [mitochondrion] <=> 5Beta-Cholestane-3Alpha,7Alpha,26-Triol [cytosol]
   Evidence: PMID 10884298, 6469982

273. Postulated Transport Reaction
   3Alpha,7Alpha-Dihydroxy-5Beta-Cholest-24-Enoyl Coenzyme A [mitochondrion] <=> 3Alpha,7Alpha-Dihydroxy-5Beta-Cholest-24-Enoyl Coenzyme A [cytosol]
   Evidence: PMID 10884298, 6469982

274. Vesicular Transport
   L-Tyrosine [cytosol] => L-Tyrosine [mitochondrion]
   Evidence: PMID 10049700, 10574970, 11389679, 11557028, 11564694, 12824232, 12930836, 14574404, 16288981, 911815

275. HMR_5099
   Proton [cytosol] + L-Tyrosine [cytosol] <=> Proton [mitochondrion] + L-Tyrosine [mitochondrion]
   Evidence: PMID 12930836, 16288981, 911815, 10049700, 10574970, 11389679, 11557028, 11564694, 12824232, 14574404

276. Facilitated Diffusion
   Deoxythymidine-5'-Phosphate [cytosol] <=> Deoxythymidine-5'-Phosphate [mitochondrion]
   Evidence: PMID 17124168

277. Biosynthesis of Steroids Enzyme Catalyzed
   2 Water + 4Alpha-Methylzymosterol => 6 Proton + Carbon Dioxide + Zymosterol  (endoplasmic reticulum)
   Evidence: PMID 11108725

278. Postulated Transport Reaction
   Propanoyl Coenzyme A [cytosol] <=> Propanoyl Coenzyme A [mitochondrion]
   Evidence: PMID 8584017

279. Transport Reaction
   L-Alanine [cytosol] => L-Alanine [mitochondrion]
   Evidence: PMID 12930836, 16288981, 911815

280. Transport Reaction
   L-Serine [cytosol] => L-Serine [mitochondrion]
   Evidence: PMID 12930836, 16288981, 911815

281. Transport Reaction
   L-Methionine [cytosol] => L-Methionine [mitochondrion]
   Evidence: PMID 12930836, 16288981, 911815

282. Transport Reaction
   L-Cysteine [cytosol] => L-Cysteine [mitochondrion]
   Evidence: PMID 12930836, 16288981, 911815

283. Transport Reaction
   L-Threonine [cytosol] => L-Threonine [mitochondrion]
   Evidence: PMID 12930836, 16288981, 911815

284. Active Transport
   Reduced Thioredoxin [cytosol] => Reduced Thioredoxin [mitochondrion]
   Evidence: PMID 12930836, 16288981, 911815

285. HMR_6618
   Proton [cytosol] + Reduced Thioredoxin [cytosol] <=> Proton [mitochondrion] + Reduced Thioredoxin [mitochondrion]

286. Postulated Transport Reaction
   Octadecenoyl Coenzyme A (N-C18:1 Coenzyme A) [cytosol] <=> Octadecenoyl Coenzyme A (N-C18:1 Coenzyme A) [mitochondrion]

287. Postulated Transport Reaction
   Palmitoleyl Coenzyme A [cytosol] <=> Palmitoleyl Coenzyme A [mitochondrion]

288. Postulated Transport Reaction
   L-2-Aminoadipate [mitochondrion] + L-Allysine [cytosol] <=> L-2-Aminoadipate [cytosol] + L-Allysine [mitochondrion]
   Evidence: PMID 10049700, 10574970, 11389679, 11557028, 11564694, 12824232, 12930836, 14574404, 16288981, 911815

289. Transport of 3Aib_D into Mitochondria
   D-3-Amino-Isobutanoate [cytosol] <=> D-3-Amino-Isobutanoate [mitochondrion]

290. Transport of dATP into Mitochondria
   Deoxyadenosine Triphosphate [cytosol] => Deoxyadenosine Triphosphate [mitochondrion]
   Evidence: PMID 16816105, 17403938

291. Transport of dCTP into Mitochondria
   Deoxycytidine-5'-Triphosphate [cytosol] => Deoxycytidine-5'-Triphosphate [mitochondrion]
   Evidence: PMID 16816105, 17403938

292. Transport of dGTP into Mitochondria
   Deoxyguanosine-5'-Triphosphate [cytosol] => Deoxyguanosine-5'-Triphosphate [mitochondrion]
   Evidence: PMID 16816105, 17403938

293. Transport of Dihydroxyacetone Phosphate into Cytosol
   Dihydroxyacetone Phosphate [mitochondrion] => Dihydroxyacetone Phosphate [cytosol]

294. Transport of dTTP into Mitochondria
   Deoxythymidine-5'-Triphosphate [cytosol] => Deoxythymidine-5'-Triphosphate [mitochondrion]
   Evidence: PMID 16816105, 17403938

295. Transport of FAD into Mitochondria
   Flavin Adenine Dinucleotide Oxidized [cytosol] <=> Flavin Adenine Dinucleotide Oxidized [mitochondrion]

296. Glutamate Semi-Aldehyde Transport, Mitochondrial
   L-Glutamate 5-Semialdehyde [mitochondrion] <=> L-Glutamate 5-Semialdehyde [cytosol]
   Note: added during gap filling. No evidence found for such a reaction.

297. Transport of NAD into Mitochondria
   Nicotinamide Adenine Dinucleotide [cytosol] <=> Nicotinamide Adenine Dinucleotide [mitochondrion]

298. Diphopshate Transporter, Mitochondrial
   Diphosphate [cytosol] <=> Diphosphate [mitochondrion]
   Note: added during gap-filling.

299. Transport of Ubiquinol into Cytosol
   Ubiquinol-10 [mitochondrion] <=> Ubiquinol-10 [cytosol]

300. Transport of Ubiquinone into Mitochondria
   Ubiquinone-10 [cytosol] <=> Ubiquinone-10 [mitochondrion]

301. Intra-Cellular Transport of Acetyl-Glycine
   Acetyl-Glycine [mitochondrion] <=> Acetyl-Glycine [cytosol]
   Evidence: PMID 24816252
   Note: diffusion of acetylglycine for secretion into blood

302. Intra-Cellular Transport of Acetyl-Threonine
   Acetyl-Threonine [mitochondrion] <=> Acetyl-Threonine [cytosol]
   Evidence: PMID 24816252
   Note: diffusion of acetyl-threonine for secretion into blood

303. Transport of N-Acetylmethionine, Intracellular
   N-Acetylmethionine [cytosol] <=> N-Acetylmethionine [mitochondrion]
   Evidence: PMID 15337171, 21554324
   Note: Transport of N-acetylaspartate via murine sodium/dicarboxylate cotransporter NaDC3 and expression of this transporter and aspartoacylase II in ocular tissues in mouse. IT: I changed the intracellular transport to diffusion only as Na1[m] does not exist yet in the model

304. Transport of Prostaglandin A2, Intracellular
   Prostaglandin-A2 [mitochondrion] <=> Prostaglandin-A2 [cytosol]
   Note: no evidence for such reaction,diffusion is assumed.

305. Transport of L-Saccharopinate, Intracellular
   L-Saccharopinate [cytosol] <=> L-Saccharopinate [mitochondrion]
   Note: no evidence for such reaction,diffusion is assumed.

306. Transport of Acetyl Isoleucine, Intracellular
   Acetyl Isoleucine (Chemspider Id: 9964364) [mitochondrion] <=> Acetyl Isoleucine (Chemspider Id: 9964364) [cytosol]
   Note: no evidence for such reaction, diffusion is assumed.

307. Transport of Acetyl Leucine, Intracellular
   N-Acetylleucine [mitochondrion] <=> N-Acetylleucine [cytosol]
   Note: no evidence for such reaction, diffusion is assumed.

308. Transport of Acetyl Homoserine, Intracellular
   Acetylhomoserine [mitochondrion] <=> Acetylhomoserine [cytosol]
   Note: no evidence for such reaction, diffusion is assumed.

309. Transport of Glycolate, Mitochondrial
   Glycolate [mitochondrion] <=> Glycolate [cytosol]
   Note: Glycolic acid (or hydroxyacetic acid) is the smallest alpha-hydroxy acid (AHA). In its pure form, glycolic acid is a colorless crystalline solid. Due to its excellent capability to penetrate skin, glycolic acid finds applications in skin care products, most often as a chemical peel. Glycolic acid is also used for tattoo removal.

310. Intracellular Transport for Benzoyl-Glycine
   N-Benzoylglycinate [mitochondrion] <=> N-Benzoylglycinate [cytosol]
   Note: No evidence found for such reaction, added for resolving deadend

311. Transport of Phenylacetylglycine, Mitochondrial
   Phenylacetylglycine [mitochondrion] <=> Phenylacetylglycine [cytosol]
   Note: No evidence found for such reaction, added for resolving deadend

312. Transport of Hexanoate (N-C6:0), Mitochondrial
   Hexanoate (N-C6:0) [mitochondrion] <=> Hexanoate (N-C6:0) [cytosol]
   Note: No evidence found for such reaction, added for resolving deadend

313. Intracellular Transport of Pacald
   Phenylacetaldehyde [cytosol] <=> Phenylacetaldehyde [mitochondrion]
   Note: No evidence found for such reaction, added for resolving deadend

314. HMR_4684
   Proton [cytosol] + Phenylacetaldehyde [cytosol] <=> Proton [mitochondrion] + Phenylacetaldehyde [mitochondrion]

315. Intracellular Transport of Benzoate
   Benzoate [cytosol] <=> Benzoate [mitochondrion]
   Note: No evidence found for such reaction, added for resolving deadend

316. Transport of Phosphatidate, Mitochondrial
   Phosphatidate [cytosol] <=> Phosphatidate [mitochondrion]
   Evidence: PMID 22041191
   Note: taken from adipocyte model

317. Transport of 5,10-Methylenetetrahydrofolate, Mitochondrial
   5,10-Methylenetetrahydrofolate [cytosol] <=> 5,10-Methylenetetrahydrofolate [mitochondrion]
   Evidence: PMID 22041191
   Note: taken from adipocyte model

318. Transport of 2-Methyl-3-Oxopropanoate, Mitochondrial
   2-Methyl-3-Oxopropanoate [cytosol] => 2-Methyl-3-Oxopropanoate [mitochondrion]
   Evidence: PMID 22041191
   Note: taken from adipocyte model

319. Transport of Methylmalonate, Mitochondrial
   Methylmalonate [mitochondrion] <=> Methylmalonate [cytosol]
   Evidence: PMID 22041191
   Note: taken from adipocyte model

320. Transport of 3-(4-Hydroxyphenyl)Lactate, Mitochondrial
   Proton [cytosol] + 3-(4-Hydroxyphenyl)Lactate [cytosol] <=> Proton [mitochondrion] + 3-(4-Hydroxyphenyl)Lactate [mitochondrion]

321. Transport of 3-Hydroxy-Isobutyrate, Mitochondrial
   3-Hydroxy-2-Methylpropanoate [mitochondrion] => 3-Hydroxy-2-Methylpropanoate [cytosol]
   Note: no evidence found for such a reaction, difussion is assumed, as detected in blood, csf, urine, and saliva (HMDB00023).

322. Transport of 3-Hydroxypropionate, Mitochondrial
   3-Hydroxypropionate [cytosol] <=> 3-Hydroxypropionate [mitochondrion]

323. Transport of N-Acetyl-L-Glutamate, Mitochondrial
   N-Acetyl-L-Glutamate [cytosol] <=> N-Acetyl-L-Glutamate [mitochondrion]

324. Transport of Lipoamide, Mitochondrial
   Proton [mitochondrion] + Lipoamide [mitochondrion] <=> Proton [cytosol] + Lipoamide [cytosol]

325. Transport of L-Homoserine, Mitochondrial
   L-Homoserine [mitochondrion] <=> L-Homoserine [cytosol]

326. Transport of Phosphatidyl Glycerol Phosphate, Mitochondrial
   Phosphatidyl Glycerol Phosphate [mitochondrion] <=> Phosphatidyl Glycerol Phosphate [cytosol]

327. Transport of Prostaglandin E2, Mitochondrial
   Prostaglandin E2 [mitochondrion] <=> Prostaglandin E2 [cytosol]

328. Transport of Phosphatidylglycerol, Endoplasmatic Reticulum
   Phosphatidylglycerol [mitochondrion] <=> Phosphatidylglycerol [cytosol]

329. Formiminotetrahydrofolate Cyclodeaminase (Ec 4.3.1.4), EC 3.2.1.18
   2 Proton + 5-Formiminotetrahydrofolate <=> Ammonium + 5,10-Methenyltetrahydrofolate  (cytosol)
   Genes: FTCD or FTCD
   Evidence: PMID 22041191
   Note: taken from adipocyte model

330. Transport of Phenylpyruvate via Proton Symport, Mitochondrial
   Proton [mitochondrion] + Keto-Phenylpyruvate [mitochondrion] <=> Proton [cytosol] + Keto-Phenylpyruvate [cytosol]
   Genes: MPC1 and MPC2
   Evidence: PMID 22883228, 25748677
   Note: The authors conclude that mMpc1 and mMpc2 are essential components of the MPC in mammalian mitochondrial. Later it was determined that transport occurs primarily with symport of proton. Our current understanding is that two proteins, mitochondrial pyruvate carriers MPC1 and MPC2, form a hetero-oligomeric complex in the IMM to facilitate pyruvate transport. This step is required for mitochondrial pyruvate oxidation and carboxylation-critical reactions in intermediary metabolism that are dysregulated in several common diseases.

331. Transport of 3-Methoxy-4-Hydroxymandelate, Mitochondrial
   3-Methoxy-4-Hydroxymandelate [mitochondrion] => 3-Methoxy-4-Hydroxymandelate [cytosol]
   Evidence: PMID 15317907
   Note: Vanillylmandelic acid is instead formed in the liver by oxidation of 3-methoxy-4-hydroxyphenylglycol catalyzed by alcohol and aldehyde dehydrogenases. Compared to intraneuronal deamination, extraneuronal O-methylation of norepinephrine and epinephrine to metanephrines represent minor pathways of metabolism. The single largest source of metanephrines is the adrenal medulla. Similarly, pheochromocytoma tumor cells produce large amounts of metanephrines from catecholamines leaking from stores. Thus, these metabolites are particularly useful for detecting pheochromocytomas. The large contribution 

332. 2-Methylbutyrylglycine Transport, Mitochondrial
   2-Methylbutyrylglycine [mitochondrion] => 2-Methylbutyrylglycine [cytosol]
   Note: Normal human urine contains small amounts (less than 4 mg/g of creatinine) of 2-ethylhydracrylic acid, formed, we believe, by a previously undisclosed endogenous catabolic pathway for the oxidation of a newly described series of R metabolites of isoleucine. 2. Urinary excretion of 2-ethylhydracrylic acid is variably increased in defects of isoleucine oxidation at distal steps in the catabolic pathway (3-oxoacyl-CoA thiolase deficiency and methylmalonyl-CoA mutase deficiency) and is diminished when proximal steps of the oxidative pathway are blocked as in branched-chain oxo acid decarboxylase d

333. 3-Methyl-Crotonyl-Glycine Transport, Mitochondrial
   3-Methylcrotonoylglycine [mitochondrion] => 3-Methylcrotonoylglycine [cytosol]

334. Isovalerylglycine Transport, Mitochondrial
   Isovalerylglycine [mitochondrion] => Isovalerylglycine [cytosol]

335. Transport of N-Acetyl-Tyrosine into Cytosol
   N-Acetyl-Tyrosine [mitochondrion] => N-Acetyl-Tyrosine [cytosol]
   Evidence: PMID 7705801, 2507878, 11005799
   Note: N-acetyl-tyrosine is a urinary biomarker for IEMs

336. Transport of 3-Methoxy-Tyrosine into Mitochondrial
   3-O-Methyldopa [cytosol] => 3-O-Methyldopa [mitochondrion]
   Note: Aromatic l-aminoacid decarboxylase (AADC) deficiency is a neurotransmitter defect leading to a combined deficiency of catecholamines and serotonin. Patients are usually detected in infancy due to developmental delay, hypotonia, and extrapyramidal movements. Diagnosis is based on an abnormal neurotransmitter metabolite profile in CSF and reduced AADC activity in plasma. An elevation of vanillactic acid (VLA) has been described as the only abnormality detected in organic acid analysis (OA) of urine. We report a patient who presented in the neonatal period with lethargy, hypotonia, metabolic acid

337. Transport of Acetyl-Vanilalanine
   N-Acetylvanilalanine [mitochondrion] => N-Acetylvanilalanine [cytosol]
   Note: Aromatic l-aminoacid decarboxylase (AADC) deficiency is a neurotransmitter defect leading to a combined deficiency of catecholamines and serotonin. Patients are usually detected in infancy due to developmental delay, hypotonia, and extrapyramidal movements. Diagnosis is based on an abnormal neurotransmitter metabolite profile in CSF and reduced AADC activity in plasma. An elevation of vanillactic acid (VLA) has been described as the only abnormality detected in organic acid analysis (OA) of urine. We report a patient who presented in the neonatal period with lethargy, hypotonia, metabolic acid

338. Transport of 2-Methyl-3-Hydroxy-Butyrate, Mitochondrial
   2-Methyl-3-Hydroxy-Butyrate [mitochondrion] => 2-Methyl-3-Hydroxy-Butyrate [cytosol]
   Note: no evidence found for such a reaction, difussion is assumed, as detected in urine (HMDB00354).

339. Transport of 2-Methyl-3-Oxo-Valerate, Mitochondrial
   2-Methyl-3-Oxo-Valerate [mitochondrion] => 2-Methyl-3-Oxo-Valerate [cytosol]
   Note: no evidence found for such a reaction, difussion is assumed, as detected in urine (HMDB00408).

340. Transport of 3-Methyl-Glutaconate, Mitochondrial
   3-Methyl-Glutaconate [mitochondrion] => 3-Methyl-Glutaconate [cytosol]
   Note: no evidence found for such a reaction, difussion is assumed, as detected in urine (HMDB00522).

341. Transport of Propionyl-Glycine, Mitochondrial
   Propionyl-Glycine [mitochondrion] => Propionyl-Glycine [cytosol]
   Note: no evidence found for such a reaction, diffusion is assuemd as detected in urine (HMDB00783).

342. Transport of Tiglylglycine, Mitochondrial
   Tiglyl Glycine [mitochondrion] => Tiglyl Glycine [cytosol]
   Note: no evidence found for such a reaction, difussion is assumed, as detected in urine (HMDB00959).

343. Transport of 3-Hydroxy-Glutarate, Mitochondrial
   3-Hydroxy-Glutarate [mitochondrion] => 3-Hydroxy-Glutarate [cytosol]
   Evidence: PMID 16573641, 18348873, 16111821
   Note: no evidence found for such reaction, but detected in urine (HMDB00428)

344. Transport of Glutaconate, Mitochondrial
   Glutaconate [mitochondrion] => Glutaconate [cytosol]
   Evidence: PMID 15922108
   Note: no evidence found for such reaction, but detected in urine (HMDB00620)

345. Transport of 3-Hydroxy-Isovalerate, Mitochondrial
   3-Hydroxyisovaleric Acid [mitochondrion] => 3-Hydroxyisovaleric Acid [cytosol]
   Evidence: PMID 4684367, 7116632
   Note: no evidence found for such reaction, but detected in blood, urine, feces, and csf (HMDB00754)

346. Transport of 4-Hydroxy-Butyrate, Mitochondrial
   4-Hydroxy-Butyrate [mitochondrion] => 4-Hydroxy-Butyrate [cytosol]
   Evidence: PMID 9553943, 3126356
   Note: no evidence found for such reaction, but detected in urine (HMDB00710)

347. Transport of 7Z, 10Z-Hexadecadienoic Acid into Cytosol
   Proton [cytosol] + 7Z,10Z-Hexadecadienoic Acid [mitochondrion] => Proton [mitochondrion] + 7Z,10Z-Hexadecadienoic Acid [cytosol]
   Genes: UCP1
   Evidence: PMID 20388489, 18628202, 11446442, 10428973

348. Transport of 7, 10, 13-Hexadecatrienoic Acid into Cytosol
   Proton [cytosol] + (Z,Z,Z)-7,10,13-Hexadecatrienoic Acid [mitochondrion] => Proton [mitochondrion] + (Z,Z,Z)-7,10,13-Hexadecatrienoic Acid [cytosol]
   Genes: UCP1
   Evidence: PMID 20388489, 18628202, 11446442, 10428973